filtered-Reactions.tbl (DriesClose/Validation-PaRMMoSaHN): sedoheptulose bisphosphate bypass
Organism: an organism or community that the file does not name
4 reactions and 2 genes.

1. D-fructose-1,6-bisphosphate D-glyceraldehyde-3-phosphate-lyase (glycerone-phosphate-forming), EC 4.1.2.13, 4.1.2.7
   D-fructose-1,6-bisphosphate ⇌ Glycerone-phosphate + Glyceraldehyde3-phosphate  (cytosol)
   Genes: BPNJPA_01230 or BPNJPA_12325
   KEGG R01068; MetaNetX MNXR99459

2. Sedoheptulose 1,7-bisphosphate D-glyceraldehyde-3-phosphate-lyase, EC 4.1.2.13, 4.1.2.7
   Sedoheptulose 1,7-bisphosphate ⇌ Glycerone-phosphate + D-Erythrose4-phosphate  (cytosol)
   Genes: BPNJPA_01230 or BPNJPA_12325
   KEGG R01829; MetaNetX MNXR99461

3. D-Fructose 1-phosphate D-glyceraldehyde-3-phosphate-lyase, EC 4.1.2.13, 4.1.2.7
   D-fructose-1-phosphate ⇌ Glycerone-phosphate + D-Glyceraldehyde  (cytosol)
   Genes: BPNJPA_01230 or BPNJPA_12325
   KEGG R02568; MetaNetX MNXR99460

4. beta-D-fructose-1,6-bisphosphate D-glyceraldehyde-3-phosphate-lyase (glycerone-phosphate-forming), EC 4.1.2.13, 4.1.2.7
   1,6-di-O-phosphonato-beta-D-fructofuranose ⇌ Glycerone-phosphate + Glyceraldehyde3-phosphate  (cytosol)
   Genes: BPNJPA_01230 or BPNJPA_12325

Genes: BPNJPA_01230, BPNJPA_12325